Cardiolipin Biosynthesis CL(20:2(11Z,14Z)/18:0/18:4(6Z,9Z,12Z,15Z)/18:2(9Z,12Z)) (SMP0693984)

Organism: Rattus norvegicus
Category: Metabolite Pathway / Metabolic
Propagated by homology from SMP0238239

Summary
Cardiolipin (CL) is an important component of the inner mitochondrial membrane where it constitutes about 20% of the total lipid composition. It is essential for the optimal function of numerous enzymes that are involved in mitochondrial energy metabolism (Wikipedia). Cardiolipin biosynthesis occurs mainly in the mitochondria, but there also exists an alternative synthesis route for CDP-diacylglycerol that takes place in the endoplasmic reticulum. This second route may supplement this pathway. All membrane-localized enzymes are coloured dark green in the image. First, dihydroxyacetone phosphate (or glycerone phosphate) from glycolysis is used by the cytosolic enzyme glycerol-3-phosphate dehydrogenase [NAD(+)] to synthesize sn-glycerol 3-phosphate. Second, the mitochondrial outer membrane enzyme glycerol-3-phosphate acyltransferase esterifies an acyl-group to the sn-1 position of sn-glycerol 3-phosphate to form 1-acyl-sn-glycerol 3-phosphate (lysophosphatidic acid or LPA). Third, the enzyme 1-acyl-sn-glycerol-3-phosphate acyltransferase converts LPA into phosphatidic acid (PA or 1,2-diacyl-sn-glycerol 3-phosphate) by esterifying an acyl-group to the sn-2 position of the glycerol backbone. PA is then transferred to the inner mitochondrial membrane to continue cardiolipin synthesis. Fourth, magnesium-dependent phosphatidate cytidylyltransferase catalyzes the conversion of PA into CDP-diacylglycerol. Fifth, CDP-diacylglycerol--glycerol-3-phosphate 3-phosphatidyltransferase synthesizes phosphatidylglycerophosphate (PGP). Sixth, phosphatidylglycerophosphatase and protein-tyrosine phosphatase dephosphorylates PGP to form phosphatidylglycerol (PG). Last, cardiolipin synthase catalyzes the synthesis of cardiolipin by transferring a phosphatidyl group from a second CDP-diacylglycerol to PG. It requires a divalent metal cation cofactor.

References
PMID 15057822, PMID 22673903, PMID 15489334, PMID 15632090